Cardiolipin Biosynthesis CL(14:0/16:1(9Z)/18:1(9Z)/22:1(13Z)) (SMP0096646, PW097669)

Organism: Drosophila melanogaster
Category: Metabolic

Summary
Cardiolipin (CL) is an important component of the inner mitochondrial membrane where it constitutes about 20% of the total lipid composition. It is essential for the optimal function of numerous enzymes that are involved in mitochondrial energy metabolism (Wikipedia). Cardiolipin biosynthesis occurs mainly in the mitochondria, but there also exists an alternative synthesis route for CDP-diacylglycerol that takes place in the endoplasmic reticulum. This second route may supplement this pathway. All membrane-localized enzymes are coloured dark green in the image. First, dihydroxyacetone phosphate (or glycerone phosphate) from glycolysis is used by the cytosolic enzyme glycerol-3-phosphate dehydrogenase [NAD(+)] to synthesize sn-glycerol 3-phosphate. Second, the mitochondrial outer membrane enzyme glycerol-3-phosphate acyltransferase esterifies an acyl-group to the sn-1 position of sn-glycerol 3-phosphate to form 1-acyl-sn-glycerol 3-phosphate (lysophosphatidic acid or LPA). Third, the enzyme 1-acyl-sn-glycerol-3-phosphate acyltransferase converts LPA into phosphatidic acid (PA or 1,2-diacyl-sn-glycerol 3-phosphate) by esterifying an acyl-group to the sn-2 position of the glycerol backbone. PA is then transferred to the inner mitochondrial membrane to continue cardiolipin synthesis. Fourth, magnesium-dependent phosphatidate cytidylyltransferase catalyzes the conversion of PA into CDP-diacylglycerol. Fifth, CDP-diacylglycerol--glycerol-3-phosphate 3-phosphatidyltransferase synthesizes phosphatidylglycerophosphate (PGP). Sixth, phosphatidylglycerophosphatase and protein-tyrosine phosphatase dephosphorylates PGP to form phosphatidylglycerol (PG). Last, cardiolipin synthase catalyzes the synthesis of cardiolipin by transferring a phosphatidyl group from a second CDP-diacylglycerol to PG. It requires a divalent metal cation cofactor.

Reactions and transport
1. NADH + Dihydroxyacetone phosphate + Hydrogen Ion => NAD + Glycerol 3-phosphate; enzyme: Glycerol-3-phosphate dehydrogenase [NAD(+)], cytoplasmic (Gpdh)
2. Tetradecanoyl-CoA + Glycerol 3-phosphate => Coenzyme A + LPA(14:0/0:0); enzyme: BcDNA.GH07066 (mino)
3. LPA(14:0/0:0) + Palmitoleyl-CoA => Coenzyme A + PA(14:0/16:1(9Z)); enzyme: 1-acyl-sn-glycerol-3-phosphate acyltransferase (Agpat1)
4. Transport: PA(14:0/16:1(9Z)) [Mitochondrial Outer Membrane] => PA(14:0/16:1(9Z)) [Mitochondrial Inner Membrane]
5. Cytidine triphosphate + PA(14:0/16:1(9Z)) => CDP-DG(14:0/16:1(9Z)) + Pyrophosphate; enzyme: Phosphatidate cytidylyltransferase (CdsA-RA); EC 2.7.7.41
6. CDP-DG(14:0/16:1(9Z)) + Glycerol 3-phosphate => Cytidine monophosphate + PGP(14:0/16:1(9Z)); enzyme: CDP-diacylglycerol--glycerol-3-phosphate 3-phosphatidyltransferase (PL D); EC 2.7.8.5
7. Water + PGP(14:0/16:1(9Z)) => PG(14:0/16:1(9Z)) + Phosphate; enzyme: Phosphatidylglycerophosphatase and protein-tyrosine phosphatase 1 (PTPMT1)
8. CDP-DG(18:1(9Z)/22:1(13Z)) + PG(14:0/16:1(9Z)) => Cytidine monophosphate + CL(14:0/16:1(9Z)/18:1(9Z)/22:1(13Z)); enzyme: Probable cardiolipin synthase (CMP-forming) (CLS)

Linked pathways
Glycolysis via Dihydroxyacetone phosphate

Proteins
Phosphatidate cytidylyltransferase (CdsA-RA, B6IDT4); BcDNA.GH07066 (mino, Q9Y137); 1-acyl-sn-glycerol-3-phosphate acyltransferase (Agpat1, Q9VYJ4); Glycerol-3-phosphate dehydrogenase [NAD(+)], cytoplasmic (Gpdh, Q9VML0); CDP-diacylglycerol--glycerol-3-phosphate 3-phosphatidyltransferase (PL D, Q9VE36); Phosphatidylglycerophosphatase and protein-tyrosine phosphatase 1 (PTPMT1, Q9VCI6); Probable cardiolipin synthase (CMP-forming) (CLS, Q9VBN4)

Metabolites
CDP-DG(14:0/16:1(9Z)); CDP-DG(18:1(9Z)/22:1(13Z)); CL(14:0/16:1(9Z)/18:1(9Z)/22:1(13Z)); Coenzyme A; Cytidine monophosphate; Cytidine triphosphate; Dihydroxyacetone phosphate; Glycerol 3-phosphate; Hydrogen Ion; LPA(14:0/0:0); NAD; NADH; PA(14:0/16:1(9Z)); PG(14:0/16:1(9Z)); PGP(14:0/16:1(9Z)); Palmitoleyl-CoA; Phosphate; Pyrophosphate; Tetradecanoyl-CoA; Water